AGORA2 Prevotella denticola F0289: Lipopolysaccharide biosynthesis
Organism: Prevotella denticola F0289
31 reactions and 11 genes.
Reactions are grouped by the subsystem they have in other AGORA2 strains.

- D-Arabinose 5-phosphate + H2O + Phosphoenolpyruvate ⇌ 3-Deoxy-D-manno-octulosonate 8-phosphate + phosphate in the cytoplasm. 3-deoxy-D-manno-octulosonic-acid 8-phosphate synthease, reversible (EC 2.5.1.55), encoded by g.3366.peg.636.
- H2O + 3-Deoxy-D-manno-octulosonate 8-phosphate → 3-Deoxy-D-manno-2-octulosonate + phosphate in the cytoplasm. 3-deoxy-manno-octulosonate-8-phosphatase (EC 3.1.3.45), encoded by g.3366.peg.1341.
- CTP + 3-Deoxy-D-manno-2-octulosonate → CMP-3-deoxy-D-manno-octulosonate + Diphosphate in the cytoplasm. 3-deoxy-manno-octulosonate cytidylyltransferase (EC 2.7.7.38), encoded by g.3366.peg.1571 or g.3366.peg.886.
- CMP-3-deoxy-D-manno-octulosonate + KDO-lipid IV(A) ⇌ CMP + H+ + KDO(2)-lipid IV(A) in the cytoplasm. 3-deoxy-D-manno-octulosonic acid transferase (EC 2.4.99.13), encoded by g.3366.peg.2151.
- Dodecanoyl-ACP (n-C12:0ACP) + KDO(2)-lipid IV(A) → acyl carrier protein + KDO(2)-lipid IV(A) with laurate in the cytoplasm. Endotoxin Synthesis (lauroyl transferase) (EC 2.3.1.-), encoded by g.3366.peg.2508.
- KDO(2)-lipid IV(A) with laurate + Myristoyl-ACP (n-C14:0ACP) → acyl carrier protein + KDO(2)-lipid (A) in the cytoplasm. Endotoxin Synthesis (myristoyl transferase) (EC 2.3.1.-), no gene assigned.
- ADP-L-glycero-D-manno-heptose + KDO(2)-lipid (A) → ADP + H+ + heptosyl-kdo2-lipidA in the cytoplasm. heptosyltransferase I (LPS core synthesis) (EC 2.4.1.-), no gene assigned.
- ADP-L-glycero-D-manno-heptose + heptosyl-kdo2-lipidA → ADP + H+ + heptosyl-heptosyl-kdo2-lipidA in the cytoplasm. heptosyltransferase II (LPS core synthesis) (EC 2.4.1.-), no gene assigned.
- ATP + heptosyl-heptosyl-kdo2-lipidA → ADP + H+ + phospho-heptosyl-heptosyl-kdo2-lipidA in the cytoplasm. LPS heptose kinase I (LPS core synthesis) (EC 2.7.1.166), no gene assigned.
- ADP-L-glycero-D-manno-heptose + phospho-heptosyl-heptosyl-kdo2-lipidA → ADP + H+ + heptosyl-phospho-heptosyl-heptosyl-kdo2-lipidA in the cytoplasm. heptosyltransferase III (LPS core synthesis) (EC 2.4.1.-), no gene assigned.
- ATP + heptosyl-phospho-heptosyl-heptosyl-kdo2-lipidA → ADP + H+ + phospho-heptosyl-phospho-heptosyl-heptosyl-kdo2-lipidA in the cytoplasm. LPS heptose kinase II (LPS core synthesis) (EC 2.7.1.167), no gene assigned.
- CMP-3-deoxy-D-manno-octulosonate + phospho-heptosyl-phospho-heptosyl-heptosyl-kdo2-lipidA → CMP + H+ + kdo-phospho-heptosyl-phospho-heptosyl-heptosyl-kdo2-lipidA in the cytoplasm. 3-deoxy-D-manno-octulosonic acid transferase III (LPS core biosynthesis) (EC 2.4.99.12), no gene assigned.
- dTDP-L-rhamnose + kdo-phospho-heptosyl-phospho-heptosyl-heptosyl-kdo2-lipidA → dTDP + H+ + inner core oligosaccharide lipid A (E coli) in the cytoplasm. rhamnosyltransferase I (LPS core biosynthesis) (EC 2.4.1.-), no gene assigned.
- inner core oligosaccharide lipid A (E coli) + UDPglucose → glucosyl-inner core oligosaccharide lipid A + H+ + UDP in the cytoplasm. glucosyltransferase I (LPS core synthesis) (EC 2.4.1.-), no gene assigned.
- glucosyl-inner core oligosaccharide lipid A + UDPglucose → galactosyl-glucosyl-inner core oligosaccharide lipid A + H+ + UDP in the cytoplasm. galactosyltransferase I (LPS core synthesis) (EC 2.4.1.-), no gene assigned.
- galactosyl-glucosyl-inner core oligosaccharide lipid A + UDPglucose → glucosyl-galactosyl-glucosyl-inner core oligosaccharide lipid A + H+ + UDP in the cytoplasm. glucosyltransferase II (LPS core synthesis) (EC 2.4.1.-), no gene assigned.
- glucosyl-galactosyl-glucosyl-inner core oligosaccharide lipid A + UDPglucose → glucosyl-glucosyl-galactosyl-glucosyl-inner core oligosaccharide lipid A + H+ + UDP in the cytoplasm. glucosyltransferase III (LPS core synthesis) (EC 2.4.1.-), no gene assigned.
- ADP-L-glycero-D-manno-heptose + glucosyl-glucosyl-galactosyl-glucosyl-inner core oligosaccharide lipid A → ADP + core oligosaccharide lipid A + H+ in the cytoplasm. heptosyltransferase IV (LPS core synthesis) (EC 2.4.1.56), no gene assigned.
- CMP-3-deoxy-D-manno-octulosonate + 2,3,23-Tetrakis(beta-hydroxymyristoyl)-D-glucosaminyl-1,6-beta-D-glucosamine 1,4-bisphosphate → CMP + H+ + KDO-lipid IV(A) in the cytoplasm. 3-deoxy-D-manno-octulosonic acid transferase (EC 2.4.99.12), encoded by g.3366.peg.2151.
- D-Arabinose + Pyruvate → 3-Deoxy-D-manno-2-octulosonate in the cytoplasm. 3-Deoxy-D-manno-octulosonate synthase (EC 4.1.2.23), no gene assigned.
- Sedoheptulose 7-phosphate ⇌ D-Glycero-D-manno-heptose 7-phosphate in the cytoplasm. sedoheptulose 7-phosphate isomerase (reversible) (EC 5.3.1.-), no gene assigned.
- ATP + D-Glycero-D-manno-heptose 7-phosphate → ADP + D-Glycero-D-manno-heptose 1,7-bisphosphate + H+ in the cytoplasm. D-glycero-D-manno-heptose 7-phosphate kinase (EC 2.7.1.167, 2.7.7.70), no gene assigned.
- D-Glycero-D-manno-heptose 1,7-bisphosphate + H2O → D-Glycero-D-manno-heptose 1-phosphate + phosphate in the cytoplasm. D-glycero-D-manno-heptose 1,7-bisphosphate phosphatase (EC 3.1.3.82, 3.1.3.83), no gene assigned.
- ATP + D-Glycero-D-manno-heptose 1-phosphate + H+ → ADP-D-glycero-D-manno-heptose + Diphosphate in the cytoplasm. D-glycero-D-manno-hepose 1-phosphate adenyltransferase (EC 2.7.1.167, 2.7.7.70), no gene assigned.
- ADP-D-glycero-D-manno-heptose → ADP-L-glycero-D-manno-heptose in the cytoplasm. ADP-D-glycero-D-manno-heptose epimerase (EC 5.1.3.20), no gene assigned.
- dTDP-4-dehydro-6-deoxy-L-mannose(2-) + H+ + NADPH ⇌ dTDP-L-rhamnose + NADP+ in the cytoplasm. dTDP-4-dehydrorhamnose reductase, reversible (EC 1.1.1.133), encoded by g.3366.peg.723 or g.3366.peg.723.
- H2O + UDP-3-O-(3-hydroxytetradecanoyl)-N-acetylglucosamine → Acetate + UDP-3-O-(3-hydroxytetradecanoyl)-D-glucosamine in the cytoplasm. UDP-3-O-acetylglucosamine deacetylase (EC 3.5.1.108), no gene assigned.
- (R)-3-Hydroxytetradecanoyl-[acyl-carrier protein] + UDP-3-O-(3-hydroxytetradecanoyl)-D-glucosamine → acyl carrier protein + H+ + UDP-2,3-bis(3-hydroxytetradecanoyl)glucosamine in the cytoplasm. UDP-3-O-(3-hydroxymyristoyl)glucosamine acyltransferase (EC 2.3.1.191), encoded by g.3366.peg.1576.
- 2,3-Bis(3-hydroxytetradecanoyl)-beta-D-glucosaminyl 1-phosphate + UDP-2,3-bis(3-hydroxytetradecanoyl)glucosamine → H+ + Lipid A Disaccharide + UDP in the cytoplasm. Lipid A disaccaride synthase (EC 2.4.1.182), encoded by g.3366.peg.791.
- ATP + Lipid A Disaccharide → ADP + H+ + 2,3,23-Tetrakis(beta-hydroxymyristoyl)-D-glucosaminyl-1,6-beta-D-glucosamine 1,4-bisphosphate in the cytoplasm. Tetraacyldisaccharide 4kinase (EC 2.7.1.130), encoded by g.3366.peg.675.
- H2O + UDP-2,3-bis(3-hydroxytetradecanoyl)glucosamine → 2 H+ + 2,3-Bis(3-hydroxytetradecanoyl)-beta-D-glucosaminyl 1-phosphate + UMP in the cytoplasm. UDP-sugar hydrolase (EC 3.6.1.45), encoded by g.3366.peg.1360.